AGORA2 Haemophilus influenzae PittAA: Glycerophospholipid metabolism (part 2 of 2)
Organism: Haemophilus influenzae PittAA
164 reactions and 14 genes.
Reactions are grouped by the subsystem they have in other AGORA2 strains.

82. Phosphatidylglycerol synthase (n-C12:0), EC 2.7.8.5
   CDP-1,2-didodecanoylglycerol + Glycerol 3-phosphate → CMP + proton + Phosphatidylglycerophosphate (didodecanoyl, n-C12:0)  (cytoplasm)
   Genes: CGSHIAA_RS03180

83. phosphatidylglycerol phosphate phosphatase (n-C14:0), EC 3.1.3.27
   Water + Phosphatidylglycerophosphate (didodecanoyl, n-C12:0) → Phosphatidylglycerol (didodecanoyl, n-C12:0) + hydrogenphosphate  (cytoplasm)
   Genes: CGSHIAA_RS05110 or CGSHIAA_RS01675

84. Phosphatidylglycerol synthase (n-C14:0), EC 2.7.8.5
   CDP-1,2-ditetradecanoylglycerol + Glycerol 3-phosphate → CMP + proton + Phosphatidylglycerophosphate (ditetradecanoyl, n-C14:0)  (cytoplasm)
   Genes: CGSHIAA_RS03180

85. phosphatidylglycerol phosphate phosphatase (n-C14:0), EC 3.1.3.27
   Water + Phosphatidylglycerophosphate (ditetradecanoyl, n-C14:0) → Phosphatidylglycerol (ditetradecanoyl, n-C14:0) + hydrogenphosphate  (cytoplasm)
   Genes: CGSHIAA_RS05110 or CGSHIAA_RS01675

86. Phosphatidylglycerol synthase (n-C14:1), EC 2.7.8.5
   CDP-1,2-ditetradec-7-enoylglycerol + Glycerol 3-phosphate → CMP + proton + Phosphatidylglycerophosphate (ditetradec-7-enoyl, n-C14:1)  (cytoplasm)
   Genes: CGSHIAA_RS03180

87. phosphatidylglycerol phosphate phosphatase (n-C14:1), EC 3.1.3.27
   Water + Phosphatidylglycerophosphate (ditetradec-7-enoyl, n-C14:1) → Phosphatidylglycerol (ditetradec-7-enoyl, n-C14:1) + hydrogenphosphate  (cytoplasm)
   Genes: CGSHIAA_RS05110 or CGSHIAA_RS01675

88. Phosphatidylglycerol synthase (n-C16:0), EC 2.7.8.5
   CDP-1,2-dihexadecanoylglycerol + Glycerol 3-phosphate → CMP + proton + Phosphatidylglycerophosphate (dihexadecanoyl, n-C16:0)  (cytoplasm)
   Genes: CGSHIAA_RS03180

89. phosphatidylglycerol phosphate phosphatase (n-C16:0), EC 3.1.3.27
   Water + Phosphatidylglycerophosphate (dihexadecanoyl, n-C16:0) → Phosphatidylglycerol (dihexadecanoyl, n-C16:0) + hydrogenphosphate  (cytoplasm)
   Genes: CGSHIAA_RS05110 or CGSHIAA_RS01675

90. Phosphatidylglycerol synthase (n-C16:1), EC 2.7.8.5
   CDP-1,2-dihexadec-9-enoylglycerol + Glycerol 3-phosphate → CMP + proton + Phosphatidylglycerophosphate (dihexadec-9-enoyl, n-C16:1)  (cytoplasm)
   Genes: CGSHIAA_RS03180

91. phosphatidylglycerol phosphate phosphatase (n-C16:1), EC 3.1.3.27
   Water + Phosphatidylglycerophosphate (dihexadec-9-enoyl, n-C16:1) → Phosphatidylglycerol (dihexadec-9-enoyl, n-C16:1) + hydrogenphosphate  (cytoplasm)
   Genes: CGSHIAA_RS05110 or CGSHIAA_RS01675

92. Phosphatidylglycerol synthase (n-C18:1), EC 2.7.8.5
   CDP-1,2-dioctadec-11-enoylglycerol + Glycerol 3-phosphate → CMP + proton + Phosphatidylglycerophosphate (dioctadec-11-enoyl, n-C18:1)  (cytoplasm)
   Genes: CGSHIAA_RS03180

93. phosphatidylglycerol phosphate phosphatase (n-C18:1), EC 3.1.3.27
   Water + Phosphatidylglycerophosphate (dioctadec-11-enoyl, n-C18:1) → Phosphatidylglycerol (dioctadec-11-enoyl, n-C18:1) + hydrogenphosphate  (cytoplasm)
   Genes: CGSHIAA_RS05110 or CGSHIAA_RS01675

94. anteisopentadecanoyl-CDPdiacylglycerolsn-glycerol-3-phosphate 3-phosphatidyltransferase, EC 2.7.8.5
   CDP-1,2-dianteisopentadecanoylglycerol (12-methyl-tetradecanoyl, anteiso-C15) + Glycerol 3-phosphate → CMP + proton + Phosphatidylglycerophosphate (12-methyl-tetradecanoyl, anteiso-C15)  (cytoplasm)
   Genes: CGSHIAA_RS03180

95. anteisopentadecanoyl-Phosphatidylglycerophosphate phosphohydrolase, EC 3.1.3.27
   Water + Phosphatidylglycerophosphate (12-methyl-tetradecanoyl, anteiso-C15) → Phosphatidylglycerol (12-methyl-tetradecanoyl, anteiso-C15) + hydrogenphosphate  (cytoplasm)
   Genes: CGSHIAA_RS05110 or CGSHIAA_RS01675

96. isotetradecanoyl-CDPdiacylglycerolsn-glycerol-3-phosphate 3-phosphatidyltransferase, EC 2.7.8.5
   CDP-1,2-diisotetradecanoylglycerol (12-methyl-tridecanoyl, iso-C14) + Glycerol 3-phosphate → CMP + proton + Phosphatidylglycerophosphate (12-methyltridecanoyl, iso-C14)  (cytoplasm)
   Genes: CGSHIAA_RS03180

97. isotetradecanoyl-Phosphatidylglycerophosphate phosphohydrolase, EC 3.1.3.27
   Water + Phosphatidylglycerophosphate (12-methyltridecanoyl, iso-C14) → Phosphatidylglycerol (12-methyltridecanoyl, iso-C14) + hydrogenphosphate  (cytoplasm)
   Genes: CGSHIAA_RS05110 or CGSHIAA_RS01675

98. isopentadecanoyl-CDPdiacylglycerolsn-glycerol-3-phosphate 3-phosphatidyltransferase, EC 2.7.8.5
   CDP-1,2-diisopentadecanoylglycerol (13-methyl-tetradecanoyl, iso-C15) + Glycerol 3-phosphate → CMP + proton + Phosphatidylglycerophosphate (13-methyltetradecanoyl, iso-C15)  (cytoplasm)
   Genes: CGSHIAA_RS03180

99. isopentadecanoyl-Phosphatidylglycerophosphate phosphohydrolase, EC 3.1.3.27
   Water + Phosphatidylglycerophosphate (13-methyltetradecanoyl, iso-C15) → Phosphatidylglycerol (13-methyltetradecanoyl, iso-C15) + hydrogenphosphate  (cytoplasm)
   Genes: CGSHIAA_RS05110 or CGSHIAA_RS01675

100. isohexadecanoyl-CDPdiacylglycerolsn-glycerol-3-phosphate 3-phosphatidyltransferase, EC 2.7.8.5
   CDP-1,2-diisohexadecanoylglycerol (14-methyl-pentadecanoyl, iso-C16) + Glycerol 3-phosphate → CMP + proton + Phosphatidylglycerophosphate (14-methylpentadecanoyl, iso-C16)  (cytoplasm)
   Genes: CGSHIAA_RS03180

101. isohexadecanoyl-Phosphatidylglycerophosphate phosphohydrolase, EC 3.1.3.27
   Water + Phosphatidylglycerophosphate (14-methylpentadecanoyl, iso-C16) → Phosphatidylglycerol (14-methylpentadecanoyl, iso-C16) + hydrogenphosphate  (cytoplasm)
   Genes: CGSHIAA_RS05110 or CGSHIAA_RS01675

102. anteisoheptadecanoyl-Diacylglycerol kinase, EC 2.7.1.107
   1,2-Dianteisoheptadecanoyl-sn-glycerol + ATP → ADP + proton + 1,2-dianteisoheptadecanoyl-sn-glycerol 3-phosphate (14-methyl-hexadecanoyl, anteiso-C17)  (cytoplasm)
   Genes: CGSHIAA_RS06280

103. anteisopentadecanoyl-Diacylglycerol kinase, EC 2.7.1.107
   1,2-Dianteisopentadecanoyl-sn-glycerol + ATP → ADP + proton + 1,2-dianteisopentadecanoyl-sn-glycerol 3-phosphate (12-methyl-tetradecanoyl, anteiso-C15)  (cytoplasm)
   Genes: CGSHIAA_RS06280

104. isoheptadecanoyl-Diacylglycerol kinase, EC 2.7.1.107
   1,2-Diisoheptadecanoyl-sn-glycerol + ATP → ADP + proton + 1,2-diisoheptadecanoyl-sn-glycerol 3-phosphate (15-methyl-hexadecanoyl, iso-C17)  (cytoplasm)
   Genes: CGSHIAA_RS06280

105. isohexadecanoyl-Diacylglycerol kinase, EC 2.7.1.107
   1,2-Diisohexadecanoyl-sn-glycerol + ATP → ADP + proton + 1,2-diisohexadecanoyl-sn-glycerol 3-phosphate (14-methyl-pentadecanoyl, iso-C16)  (cytoplasm)
   Genes: CGSHIAA_RS06280

106. isopentadecanoyl-Diacylglycerol kinase, EC 2.7.1.107
   1,2-Diisopentadecanoyl-sn-glycerol + ATP → ADP + proton + 1,2-diisopentadecanoyl-sn-glycerol 3-phosphate (13-methyl-tetradecanoyl, iso-C15)  (cytoplasm)
   Genes: CGSHIAA_RS06280

107. isotetradecanoyl-Diacylglycerol kinase, EC 2.7.1.107
   1,2-Diisotetradecanoyl-sn-glycerol + ATP → ADP + proton + 1,2-diisotetradecanoyl-sn-glycerol 3-phosphate (12-methyl-tridecanoyl, iso-C14)  (cytoplasm)
   Genes: CGSHIAA_RS06280

108. Lysophospholipase L1 (2-acylglycerophosphoethanolamine, n-C12:0), EC 3.1.1.5
   1-Acyl-sn-glycero-3-phosphoethanolamine (n-C12:0) + Water → laurate + sn-Glycero-3-phosphoethanolamine + proton  (cytoplasm)
   Genes: CGSHIAA_RS01550

109. Glycerophosphodiester phosphodiesterase (Glycerophosphoethanolamine), EC 3.1.4.46
   sn-Glycero-3-phosphoethanolamine + Water → Ethanolamine + Glycerol 3-phosphate + proton  (cytoplasm)
   Genes: CGSHIAA_RS02115

110. Lysophospholipase L1 (2-acylglycerophosphoethanolamine, n-C14:0), EC 3.1.1.5
   1-Acyl-sn-glycero-3-phosphoethanolamine (n-C14:0) + Water → sn-Glycero-3-phosphoethanolamine + proton + tetradecanoate (n-C14:0)  (cytoplasm)
   Genes: CGSHIAA_RS01550

111. Lysophospholipase L1 (2-acylglycerophosphoethanolamine, n-C14:1), EC 3.1.1.5
   1-Acyl-sn-glycero-3-phosphoethanolamine (n-C14:1) + Water → sn-Glycero-3-phosphoethanolamine + proton + tetradecenoate (n-C14:1)  (cytoplasm)
   Genes: CGSHIAA_RS01550

112. Lysophospholipase L1 (2-acylglycerophosphoethanolamine, n-C16:0), EC 3.1.1.5
   1-Acyl-sn-glycero-3-phosphoethanolamine (n-C16:0) + Water → sn-Glycero-3-phosphoethanolamine + proton + Hexadecanoate (n-C16:0)  (cytoplasm)
   Genes: CGSHIAA_RS01550

113. Lysophospholipase L1 (2-acylglycerophosphoethanolamine, n-C16:1), EC 3.1.1.5
   1-Acyl-sn-glycero-3-phosphoethanolamine (n-C16:1) + Water → sn-Glycero-3-phosphoethanolamine + proton + Hexadecenoate (n-C16:1)  (cytoplasm)
   Genes: CGSHIAA_RS01550

114. Lysophospholipase L1 (2-acylglycerophosphoethanolamine, n-C18:0), EC 3.1.1.5
   1-Acyl-sn-glycero-3-phosphoethanolamine (n-C18:0) + Water → sn-Glycero-3-phosphoethanolamine + proton + octadecanoate (n-C18:0)  (cytoplasm)
   Genes: CGSHIAA_RS01550

115. Lysophospholipase L1 (2-acylglycerophosphoethanolamine, n-C18:1), EC 3.1.1.5
   1-Acyl-sn-glycero-3-phosphoethanolamine (n-C18:1) + Water → sn-Glycero-3-phosphoethanolamine + proton + octadecenoate (n-C18:1)  (cytoplasm)
   Genes: CGSHIAA_RS01550

116. Lysophospholipase L1 (2-acylglycerophosphoglycerol, n-C12:0), EC 3.1.1.5
   1-Acyl-sn-glycero-3-phosphoglycerol (n-C12:0) + Water → laurate + Glycerophosphoglycerol + proton  (cytoplasm)
   Genes: CGSHIAA_RS01550

117. Glycerophosphodiester phosphodiesterase (Glycerophosphoglycerol), EC 3.1.4.46
   Glycerophosphoglycerol + Water → Glycerol 3-phosphate + Glycerol + proton  (cytoplasm)
   Genes: CGSHIAA_RS02115

118. Lysophospholipase L1 (2-acylglycerophosphoglycerol, n-C14:0), EC 3.1.1.5
   1-Acyl-sn-glycero-3-phosphoglycerol (n-C14:0) + Water → Glycerophosphoglycerol + proton + tetradecanoate (n-C14:0)  (cytoplasm)
   Genes: CGSHIAA_RS01550

119. Lysophospholipase L1 (2-acylglycerophosphoglycerol, n-C14:1), EC 3.1.1.5
   1-Acyl-sn-glycero-3-phosphoglycerol (n-C14:1) + Water → Glycerophosphoglycerol + proton + tetradecenoate (n-C14:1)  (cytoplasm)
   Genes: CGSHIAA_RS01550

120. Lysophospholipase L1 (2-acylglycerophosphoglycerol, n-C16:0), EC 3.1.1.5
   1-Acyl-sn-glycero-3-phosphoglycerol (n-C16:0) + Water → Glycerophosphoglycerol + proton + Hexadecanoate (n-C16:0)  (cytoplasm)
   Genes: CGSHIAA_RS01550

121. Lysophospholipase L1 (2-acylglycerophosphoglycerol, n-C16:1), EC 3.1.1.5
   1-Acyl-sn-glycero-3-phosphoglycerol (n-C16:1) + Water → Glycerophosphoglycerol + proton + Hexadecenoate (n-C16:1)  (cytoplasm)
   Genes: CGSHIAA_RS01550

122. Lysophospholipase L1 (2-acylglycerophosphoglycerol, n-C18:0), EC 3.1.1.5
   1-Acyl-sn-glycero-3-phosphoglycerol (n-C18:0) + Water → Glycerophosphoglycerol + proton + octadecanoate (n-C18:0)  (cytoplasm)
   Genes: CGSHIAA_RS01550

123. Lysophospholipase L1 (2-acylglycerophosphoglycerol, n-C18:1), EC 3.1.1.5
   1-Acyl-sn-glycero-3-phosphoglycerol (n-C18:1) + Water → Glycerophosphoglycerol + proton + octadecenoate (n-C18:1)  (cytoplasm)
   Genes: CGSHIAA_RS01550

124. Lysophospholipase L2 (2-acylglycerophosphotidate, n-C12:0), EC 3.1.1.5
   2-dodecanoyl-sn-glycerol 3-phosphate + Water → laurate + Glycerol 3-phosphate + 2 proton  (cytoplasm)
   Genes: CGSHIAA_RS01550

125. Lysophospholipase L2 (2-acylglycerophosphotidate, n-C14:0), EC 3.1.1.5
   2-tetradecanoyl-sn-glycerol 3-phosphate + Water → Glycerol 3-phosphate + 2 proton + tetradecanoate (n-C14:0)  (cytoplasm)
   Genes: CGSHIAA_RS01550

126. Lysophospholipase L2 (2-acylglycerophosphotidate, n-C14:1), EC 3.1.1.5
   2-tetradec-7-enoyl-sn-glycerol 3-phosphate + Water → Glycerol 3-phosphate + 2 proton + tetradecenoate (n-C14:1)  (cytoplasm)
   Genes: CGSHIAA_RS01550

127. Lysophospholipase L2 (2-acylglycerophosphotidate, n-C16:0), EC 3.1.1.5
   2-hexadecanoyl-sn-glycerol 3-phosphate + Water → Glycerol 3-phosphate + 2 proton + Hexadecanoate (n-C16:0)  (cytoplasm)
   Genes: CGSHIAA_RS01550

128. Lysophospholipase L2 (2-acylglycerophosphotidate, n-C16:1), EC 3.1.1.5
   2-hexadec-9-enoyl-sn-glycerol 3-phosphate + Water → Glycerol 3-phosphate + 2 proton + Hexadecenoate (n-C16:1)  (cytoplasm)
   Genes: CGSHIAA_RS01550

129. Lysophospholipase L2 (2-acylglycerophosphotidate, n-C18:0), EC 3.1.1.5
   2-octadecanoyl-sn-glycerol 3-phosphate + Water → Glycerol 3-phosphate + 2 proton + octadecanoate (n-C18:0)  (cytoplasm)
   Genes: CGSHIAA_RS01550

130. Lysophospholipase L2 (2-acylglycerophosphotidate, n-C18:1), EC 3.1.1.5
   2-octadec-11-enoyl-sn-glycerol 3-phosphate + Water → Glycerol 3-phosphate + 2 proton + octadecenoate (n-C18:1)  (cytoplasm)
   Genes: CGSHIAA_RS01550

131. Lysophospholipase L2 (2-acylglycerophosphoethanolamine, n-C12:0), EC 3.1.1.5
   2-Acyl-sn-glycero-3-phosphoethanolamine (n-C12:0) + Water → laurate + sn-Glycero-3-phosphoethanolamine + proton  (cytoplasm)
   Genes: CGSHIAA_RS01550

132. Lysophospholipase L2 (2-acylglycerophosphoethanolamine, n-C14:0), EC 3.1.1.5
   2-Acyl-sn-glycero-3-phosphoethanolamine (n-C14:0) + Water → sn-Glycero-3-phosphoethanolamine + proton + tetradecanoate (n-C14:0)  (cytoplasm)
   Genes: CGSHIAA_RS01550

133. Lysophospholipase L2 (2-acylglycerophosphoethanolamine, n-C14:1), EC 3.1.1.5
   2-Acyl-sn-glycero-3-phosphoethanolamine (n-C14:1) + Water → sn-Glycero-3-phosphoethanolamine + proton + tetradecenoate (n-C14:1)  (cytoplasm)
   Genes: CGSHIAA_RS01550

134. Lysophospholipase L2 (2-acylglycerophosphoethanolamine, n-C16:0), EC 3.1.1.5
   2-Acyl-sn-glycero-3-phosphoethanolamine (n-C16:0) + Water → sn-Glycero-3-phosphoethanolamine + proton + Hexadecanoate (n-C16:0)  (cytoplasm)
   Genes: CGSHIAA_RS01550

135. Lysophospholipase L2 (2-acylglycerophosphoethanolamine, n-C16:1), EC 3.1.1.5
   2-Acyl-sn-glycero-3-phosphoethanolamine (n-C16:1) + Water → sn-Glycero-3-phosphoethanolamine + proton + Hexadecenoate (n-C16:1)  (cytoplasm)
   Genes: CGSHIAA_RS01550

136. Lysophospholipase L2 (2-acylglycerophosphoethanolamine, n-C18:0), EC 3.1.1.5
   2-Acyl-sn-glycero-3-phosphoethanolamine (n-C18:0) + Water → sn-Glycero-3-phosphoethanolamine + proton + octadecanoate (n-C18:0)  (cytoplasm)
   Genes: CGSHIAA_RS01550

137. Lysophospholipase L2 (2-acylglycerophosphoethanolamine, n-C18:1), EC 3.1.1.5
   2-Acyl-sn-glycero-3-phosphoethanolamine (n-C18:1) + Water → sn-Glycero-3-phosphoethanolamine + proton + octadecenoate (n-C18:1)  (cytoplasm)
   Genes: CGSHIAA_RS01550

138. Lysophospholipase L2 (2-acylglycerophosphoglycerol, n-C12:0), EC 3.1.1.5
   2-Acyl-sn-glycero-3-phosphoglycerol (n-C12:0) + Water → laurate + Glycerophosphoglycerol + proton  (cytoplasm)
   Genes: CGSHIAA_RS01550

139. Lysophospholipase L2 (2-acylglycerophosphoglycerol, n-C14:0), EC 3.1.1.5
   2-Acyl-sn-glycero-3-phosphoglycerol (n-C14:0) + Water → Glycerophosphoglycerol + proton + tetradecanoate (n-C14:0)  (cytoplasm)
   Genes: CGSHIAA_RS01550

140. Lysophospholipase L2 (2-acylglycerophosphoglycerol, n-C14:1), EC 3.1.1.5
   2-Acyl-sn-glycero-3-phosphoglycerol (n-C14:1) + Water → Glycerophosphoglycerol + proton + tetradecenoate (n-C14:1)  (cytoplasm)
   Genes: CGSHIAA_RS01550

141. Lysophospholipase L2 (2-acylglycerophosphoglycerol, n-C16:0), EC 3.1.1.5
   2-Acyl-sn-glycero-3-phosphoglycerol (n-C16:0) + Water → Glycerophosphoglycerol + proton + Hexadecanoate (n-C16:0)  (cytoplasm)
   Genes: CGSHIAA_RS01550

142. Lysophospholipase L2 (2-acylglycerophosphoglycerol, n-C16:1), EC 3.1.1.5
   2-Acyl-sn-glycero-3-phosphoglycerol (n-C16:1) + Water → Glycerophosphoglycerol + proton + Hexadecenoate (n-C16:1)  (cytoplasm)
   Genes: CGSHIAA_RS01550

143. Lysophospholipase L2 (2-acylglycerophosphoglycerol, n-C18:0), EC 3.1.1.5
   2-Acyl-sn-glycero-3-phosphoglycerol (n-C18:0) + Water → Glycerophosphoglycerol + proton + octadecanoate (n-C18:0)  (cytoplasm)
   Genes: CGSHIAA_RS01550

144. Lysophospholipase L2 (2-acylglycerophosphoglycerol, n-C18:1), EC 3.1.1.5
   2-Acyl-sn-glycero-3-phosphoglycerol (n-C18:1) + Water → Glycerophosphoglycerol + proton + octadecenoate (n-C18:1)  (cytoplasm)
   Genes: CGSHIAA_RS01550

145. Phosphatidylserine syntase (n-C12:0), EC 2.7.8.8
   CDP-1,2-didodecanoylglycerol + L-serine → CMP + proton + phosphatidylserine (didodecanoyl, n-C12:0)  (cytoplasm)
   Genes: CGSHIAA_RS06700

146. Phosphatidylserine decarboxylase (n-C12:0), EC 4.1.1.65
   proton + phosphatidylserine (didodecanoyl, n-C12:0) → Carbon dioxide + phosphatidylethanolamine (didodecanoyl, n-C12:0)  (cytoplasm)
   Genes: CGSHIAA_RS03355

147. Phosphatidylserine syntase (n-C14:0), EC 2.7.8.8
   CDP-1,2-ditetradecanoylglycerol + L-serine → CMP + proton + phosphatidylserine (ditetradecanoyl, n-C14:0)  (cytoplasm)
   Genes: CGSHIAA_RS06700

148. Phosphatidylserine decarboxylase (n-C14:0), EC 4.1.1.65
   proton + phosphatidylserine (ditetradecanoyl, n-C14:0) → Carbon dioxide + phosphatidylethanolamine (ditetradecanoyl, n-C14:0)  (cytoplasm)
   Genes: CGSHIAA_RS03355

149. Phosphatidylserine syntase (n-C14:1), EC 2.7.8.8
   CDP-1,2-ditetradec-7-enoylglycerol + L-serine → CMP + proton + phosphatidylserine (ditetradec-7-enoyl, n-C14:1)  (cytoplasm)
   Genes: CGSHIAA_RS06700

150. Phosphatidylserine decarboxylase (n-C14:1), EC 4.1.1.65
   proton + phosphatidylserine (ditetradec-7-enoyl, n-C14:1) → Carbon dioxide + phosphatidylethanolamine (ditetradec-7-enoyl, n-C14:1)  (cytoplasm)
   Genes: CGSHIAA_RS03355

151. Phosphatidylserine syntase (n-C16:0), EC 2.7.8.8
   CDP-1,2-dihexadecanoylglycerol + L-serine → CMP + proton + phosphatidylserine (dihexadecanoyl, n-C16:0)  (cytoplasm)
   Genes: CGSHIAA_RS06700

152. Phosphatidylserine decarboxylase (n-C16:0), EC 4.1.1.65
   proton + phosphatidylserine (dihexadecanoyl, n-C16:0) → Carbon dioxide + phosphatidylethanolamine (dihexadecanoyl, n-C16:0)  (cytoplasm)
   Genes: CGSHIAA_RS03355

153. Phosphatidylserine syntase (n-C16:1), EC 2.7.8.8
   CDP-1,2-dihexadec-9-enoylglycerol + L-serine → CMP + proton + phosphatidylserine (dihexadec-9-enoyl, n-C16:1)  (cytoplasm)
   Genes: CGSHIAA_RS06700

154. Phosphatidylserine decarboxylase (n-C16:1), EC 4.1.1.65
   proton + phosphatidylserine (dihexadec-9-enoyl, n-C16:1) → Carbon dioxide + phosphatidylethanolamine (dihexadec-9enoyl, n-C16:1)  (cytoplasm)
   Genes: CGSHIAA_RS03355

155. Phosphatidylserine syntase (n-C18:1), EC 2.7.8.8
   CDP-1,2-dioctadec-11-enoylglycerol + L-serine → CMP + proton + phosphatidylserine (dioctadec-11-enoyl, n-C18:1)  (cytoplasm)
   Genes: CGSHIAA_RS06700

156. Phosphatidylserine decarboxylase (n-C18:1), EC 4.1.1.65
   proton + phosphatidylserine (dioctadec-11-enoyl, n-C18:1) → Carbon dioxide + phosphatidylethanolamine (dioctadec-11-enoyl, n-C18:1)  (cytoplasm)
   Genes: CGSHIAA_RS03355

157. anteisopentadecanoyl-CDPdiacylglycerol-serine O-phosphatidyltransferase, EC 2.7.8.8
   CDP-1,2-dianteisopentadecanoylglycerol (12-methyl-tetradecanoyl, anteiso-C15) + L-serine → CMP + proton + Phosphatidylserine (12-methyl-tetradecanoyl, anteiso-C15)  (cytoplasm)
   Genes: CGSHIAA_RS06700

158. anteisopentadecanoyl-phosphatidylserine decarboxylase, EC 4.1.1.65
   proton + Phosphatidylserine (12-methyl-tetradecanoyl, anteiso-C15) → Carbon dioxide + Phosphatidylethanolamine (12-methyl-tetradecanoyl, anteiso-C15)  (cytoplasm)
   Genes: CGSHIAA_RS03355

159. isotetradecanoyl-CDPdiacylglycerol-serine O-phosphatidyltransferase, EC 2.7.8.8
   CDP-1,2-diisotetradecanoylglycerol (12-methyl-tridecanoyl, iso-C14) + L-serine → CMP + proton + Phosphatidylserine (12-methyl-tridecanoyl, iso-C14)  (cytoplasm)
   Genes: CGSHIAA_RS06700

160. isotetradecanoyl-phosphatidylserine decarboxylase, EC 4.1.1.65
   proton + Phosphatidylserine (12-methyl-tridecanoyl, iso-C14) → Carbon dioxide + Phosphatidylethanolamine (12-methyl-tridecanoyl, iso-C14)  (cytoplasm)
   Genes: CGSHIAA_RS03355

161. isopentadecanoyl-CDPdiacylglycerol-serine O-phosphatidyltransferase, EC 2.7.8.8
   CDP-1,2-diisopentadecanoylglycerol (13-methyl-tetradecanoyl, iso-C15) + L-serine → CMP + proton + Phosphatidylserine (13-methyl-tetradecanoyl, iso-C15)  (cytoplasm)
   Genes: CGSHIAA_RS06700

162. isopentadecanoyl-phosphatidylserine decarboxylase, EC 4.1.1.65
   proton + Phosphatidylserine (13-methyl-tetradecanoyl, iso-C15) → Carbon dioxide + Phosphatidylethanolamine (13-methyl-tetradecanoyl, iso-C15)  (cytoplasm)
   Genes: CGSHIAA_RS03355

163. isohexadecanoyl-CDPdiacylglycerol-serine O-phosphatidyltransferase, EC 2.7.8.8
   CDP-1,2-diisohexadecanoylglycerol (14-methyl-pentadecanoyl, iso-C16) + L-serine → CMP + proton + Phosphatidylserine (14-methyl-pentadecanoyl, iso-C16)  (cytoplasm)
   Genes: CGSHIAA_RS06700

164. isohexadecanoyl-phosphatidylserine decarboxylase, EC 4.1.1.65
   proton + Phosphatidylserine (14-methyl-pentadecanoyl, iso-C16) → Carbon dioxide + Phosphatidylethanolamine (14-methyl-pentadecanoyl, iso-C16)  (cytoplasm)
   Genes: CGSHIAA_RS03355